A KEGG organism pathway
Organism: Thermovirga lienii (Prokaryotes > Bacteria > Synergistota > Thermovirga) (part 1 of 5)
Projected from a reference pathway through KEGG orthologs, so not all of it need apply to this organism.

Reaction sequence 1:
Step 1: Acetyl-[acyl-carrier protein] + Malonyl-[acyl-carrier protein] <=> Acetoacetyl-[acp]. Acetyl-[acyl-carrier protein] + Malonyl-[acyl-carrier protein] <=> Acetoacetyl-[acp] + CO2 + Acyl-carrier protein (R04355, EC 2.3.1.179). Catalysed by 3-oxoacyl-[acyl-carrier-protein] synthase II: Tlie_1099.
Step 2: Acetoacetyl-[acp] <=> (3R)-3-Hydroxybutanoyl-[acyl-carrier protein]. (3R)-3-Hydroxybutanoyl-[acyl-carrier protein] + NADP+ <=> Acetoacetyl-[acp] + NADPH + H+ (R04533, EC 1.1.1.100). Catalysed by 3-oxoacyl-[acyl-carrier protein] reductase: Tlie_1101.
Step 3: (3R)-3-Hydroxybutanoyl-[acyl-carrier protein] <=> But-2-enoyl-[acyl-carrier protein]. (3R)-3-Hydroxybutanoyl-[acyl-carrier protein] <=> But-2-enoyl-[acyl-carrier protein] + H2O (R04428, EC 4.2.1.59). Catalysed by 3-hydroxyacyl-[acyl-carrier-protein] dehydratase: Tlie_0549.
Step 4: But-2-enoyl-[acyl-carrier protein] <=> Butyryl-[acp]. Butyryl-[acp] + NAD+ <=> But-2-enoyl-[acyl-carrier protein] + NADH + H+ (R04429, EC 1.3.1.9). Catalysed by enoyl-[acyl-carrier protein] reductase II: Tlie_1103.
Step 5: Butyryl-[acp] + Malonyl-[acyl-carrier protein] <=> 3-Oxohexanoyl-[acp]. Butyryl-[acp] + Malonyl-[acyl-carrier protein] <=> 3-Oxohexanoyl-[acp] + CO2 + Acyl-carrier protein (R04952, EC 2.3.1.179). Catalysed by 3-oxoacyl-[acyl-carrier-protein] synthase II: Tlie_1099.
Step 6: 3-Oxohexanoyl-[acp] <=> (3R)-3-Hydroxyhexanoyl-[acyl-carrier protein]. (3R)-3-Hydroxyhexanoyl-[acyl-carrier protein] + NADP+ <=> 3-Oxohexanoyl-[acp] + NADPH + H+ (R04953, EC 1.1.1.100). Catalysed by 3-oxoacyl-[acyl-carrier protein] reductase: Tlie_1101.
Step 7: (3R)-3-Hydroxyhexanoyl-[acyl-carrier protein] <=> trans-Hex-2-enoyl-[acp]. (3R)-3-Hydroxyhexanoyl-[acyl-carrier protein] <=> trans-Hex-2-enoyl-[acp] + H2O (R04954, EC 4.2.1.59). Catalysed by 3-hydroxyacyl-[acyl-carrier-protein] dehydratase: Tlie_0549.
Step 8: trans-Hex-2-enoyl-[acp] <=> Hexanoyl-[acp]. Hexanoyl-[acp] + NAD+ <=> trans-Hex-2-enoyl-[acp] + NADH + H+ (R04955, EC 1.3.1.9). Catalysed by enoyl-[acyl-carrier protein] reductase II: Tlie_1103.
Step 9: Hexanoyl-[acp] + Malonyl-[acyl-carrier protein] <=> 3-Oxooctanoyl-[acp]. Hexanoyl-[acp] + Malonyl-[acyl-carrier protein] <=> 3-Oxooctanoyl-[acp] + CO2 + Acyl-carrier protein (R04957, EC 2.3.1.179). Catalysed by 3-oxoacyl-[acyl-carrier-protein] synthase II: Tlie_1099.
Step 10: 3-Oxooctanoyl-[acp] <=> (3R)-3-Hydroxyoctanoyl-[acyl-carrier protein]. (3R)-3-Hydroxyoctanoyl-[acyl-carrier protein] + NADP+ <=> 3-Oxooctanoyl-[acp] + NADPH + H+ (R04536, EC 1.1.1.100). Catalysed by 3-oxoacyl-[acyl-carrier protein] reductase: Tlie_1101.
Step 11: (3R)-3-Hydroxyoctanoyl-[acyl-carrier protein] <=> trans-Oct-2-enoyl-[acp]. (3R)-3-Hydroxyoctanoyl-[acyl-carrier protein] <=> trans-Oct-2-enoyl-[acp] + H2O (R04537, EC 4.2.1.59). Catalysed by 3-hydroxyacyl-[acyl-carrier-protein] dehydratase: Tlie_0549.
Step 12: trans-Oct-2-enoyl-[acp] <=> Octanoyl-[acp]. Octanoyl-[acp] + NAD+ <=> trans-Oct-2-enoyl-[acp] + NADH + H+ (R04958, EC 1.3.1.9). Catalysed by enoyl-[acyl-carrier protein] reductase II: Tlie_1103.
Step 13: Octanoyl-[acp] + Malonyl-[acyl-carrier protein] <=> 3-Oxodecanoyl-[acp]. Octanoyl-[acp] + Malonyl-[acyl-carrier protein] <=> 3-Oxodecanoyl-[acp] + CO2 + Acyl-carrier protein (R04960, EC 2.3.1.179). Catalysed by 3-oxoacyl-[acyl-carrier-protein] synthase II: Tlie_1099.
Step 14: 3-Oxodecanoyl-[acp] <=> (3R)-3-Hydroxydecanoyl-[acyl-carrier protein]. (3R)-3-Hydroxydecanoyl-[acyl-carrier protein] + NADP+ <=> 3-Oxodecanoyl-[acp] + NADPH (R04534, EC 1.1.1.100). Catalysed by 3-oxoacyl-[acyl-carrier protein] reductase: Tlie_1101.
Step 15: (3R)-3-Hydroxydecanoyl-[acyl-carrier protein] <=> trans-Dec-2-enoyl-[acp]. (3R)-3-Hydroxydecanoyl-[acyl-carrier protein] <=> trans-Dec-2-enoyl-[acp] + H2O (R04535, EC 4.2.1.59). Catalysed by 3-hydroxyacyl-[acyl-carrier-protein] dehydratase: Tlie_0549.
Step 16: trans-Dec-2-enoyl-[acp] <=> Decanoyl-[acp]. Decanoyl-[acp] + NAD+ <=> trans-Dec-2-enoyl-[acp] + NADH + H+ (R04961, EC 1.3.1.9). Catalysed by enoyl-[acyl-carrier protein] reductase II: Tlie_1103.
Step 17: Decanoyl-[acp] + Malonyl-[acyl-carrier protein] <=> 3-Oxododecanoyl-[acp]. Decanoyl-[acp] + Malonyl-[acyl-carrier protein] <=> 3-Oxododecanoyl-[acp] + CO2 + Acyl-carrier protein (R04963, EC 2.3.1.179). Catalysed by 3-oxoacyl-[acyl-carrier-protein] synthase II: Tlie_1099.
Step 18: 3-Oxododecanoyl-[acp] <=> (3R)-3-Hydroxydodecanoyl-[acyl-carrier protein]. (3R)-3-Hydroxydodecanoyl-[acyl-carrier protein] + NADP+ <=> 3-Oxododecanoyl-[acp] + NADPH + H+ (R04964, EC 1.1.1.100). Catalysed by 3-oxoacyl-[acyl-carrier protein] reductase: Tlie_1101.
Step 19: (3R)-3-Hydroxydodecanoyl-[acyl-carrier protein] <=> trans-Dodec-2-enoyl-[acp]. (3R)-3-Hydroxydodecanoyl-[acyl-carrier protein] <=> trans-Dodec-2-enoyl-[acp] + H2O (R04965, EC 4.2.1.59). Catalysed by 3-hydroxyacyl-[acyl-carrier-protein] dehydratase: Tlie_0549.
Step 20: trans-Dodec-2-enoyl-[acp] <=> Dodecanoyl-[acyl-carrier protein]. Dodecanoyl-[acyl-carrier protein] + NAD+ <=> trans-Dodec-2-enoyl-[acp] + NADH + H+ (R04724, EC 1.3.1.9). Catalysed by enoyl-[acyl-carrier protein] reductase II: Tlie_1103.
Step 21: Dodecanoyl-[acyl-carrier protein] + Malonyl-[acyl-carrier protein] <=> 3-Oxotetradecanoyl-[acp]. Dodecanoyl-[acyl-carrier protein] + Malonyl-[acyl-carrier protein] <=> 3-Oxotetradecanoyl-[acp] + CO2 + Acyl-carrier protein (R04726, EC 2.3.1.179). Catalysed by 3-oxoacyl-[acyl-carrier-protein] synthase II: Tlie_1099.
Step 22: 3-Oxotetradecanoyl-[acp] <=> (3R)-3-Hydroxytetradecanoyl-[acyl-carrier protein]. (3R)-3-Hydroxytetradecanoyl-[acyl-carrier protein] + NADP+ <=> 3-Oxotetradecanoyl-[acp] + NADPH + H+ (R04566, EC 1.1.1.100). Catalysed by 3-oxoacyl-[acyl-carrier protein] reductase: Tlie_1101.
Step 23: (3R)-3-Hydroxytetradecanoyl-[acyl-carrier protein] <=> trans-Tetradec-2-enoyl-[acp]. (3R)-3-Hydroxytetradecanoyl-[acyl-carrier protein] <=> trans-Tetradec-2-enoyl-[acp] + H2O (R04568, EC 4.2.1.59). Catalysed by 3-hydroxyacyl-[acyl-carrier-protein] dehydratase: Tlie_0549.
Step 24: trans-Tetradec-2-enoyl-[acp] <=> Tetradecanoyl-[acp]. Tetradecanoyl-[acp] + NAD+ <=> trans-Tetradec-2-enoyl-[acp] + NADH + H+ (R04966, EC 1.3.1.9). Catalysed by enoyl-[acyl-carrier protein] reductase II: Tlie_1103.
Step 25: Tetradecanoyl-[acp] + Malonyl-[acyl-carrier protein] <=> 3-Oxohexadecanoyl-[acp]. Tetradecanoyl-[acp] + Malonyl-[acyl-carrier protein] <=> 3-Oxohexadecanoyl-[acp] + CO2 + Acyl-carrier protein (R04968, EC 2.3.1.179). Catalysed by 3-oxoacyl-[acyl-carrier-protein] synthase II: Tlie_1099.
Step 26: 3-Oxohexadecanoyl-[acp] <=> (3R)-3-Hydroxypalmitoyl-[acyl-carrier protein]. (3R)-3-Hydroxypalmitoyl-[acyl-carrier protein] + NADP+ <=> 3-Oxohexadecanoyl-[acp] + NADPH + H+ (R04543, EC 1.1.1.100). Catalysed by 3-oxoacyl-[acyl-carrier protein] reductase: Tlie_1101.
Step 27: (3R)-3-Hydroxypalmitoyl-[acyl-carrier protein] <=> trans-Hexadec-2-enoyl-[acp]. (3R)-3-Hydroxypalmitoyl-[acyl-carrier protein] <=> trans-Hexadec-2-enoyl-[acp] + H2O (R04544, EC 4.2.1.59). Catalysed by 3-hydroxyacyl-[acyl-carrier-protein] dehydratase: Tlie_0549.
Step 28: trans-Hexadec-2-enoyl-[acp] <=> Hexadecanoyl-[acp]. Hexadecanoyl-[acp] + NAD+ <=> trans-Hexadec-2-enoyl-[acp] + NADH + H+ (R04969, EC 1.3.1.9). Catalysed by enoyl-[acyl-carrier protein] reductase II: Tlie_1103.

Reaction sequence 2:
Step 1: Pyruvate <=> (S)-2-Acetolactate. (S)-2-Acetolactate + CO2 <=> 2 Pyruvate (R00226, EC 2.2.1.6). Catalysed by acetolactate synthase I/II/III large subunit: Tlie_0137, Tlie_1718; acetolactate synthase I/III small subunit: Tlie_0143.
Step 2: (S)-2-Acetolactate <=> 3-Hydroxy-3-methyl-2-oxobutanoic acid (R05071, EC 1.1.1.86). Catalysed by ketol-acid reductoisomerase: Tlie_0142.
Step 3: 3-Hydroxy-3-methyl-2-oxobutanoic acid => (R)-2,3-Dihydroxy-3-methylbutanoate. (R)-2,3-Dihydroxy-3-methylbutanoate + NADP+ <=> 3-Hydroxy-3-methyl-2-oxobutanoic acid + NADPH + H+ (R04440, EC 1.1.1.86). Catalysed by ketol-acid reductoisomerase: Tlie_0142.
Alternative to steps 2-3: (S)-2-Acetolactate => (R)-2,3-Dihydroxy-3-methylbutanoate. (R)-2,3-Dihydroxy-3-methylbutanoate + NADP+ <=> (S)-2-Acetolactate + NADPH + H+ (R04439, EC 1.1.1.86). Catalysed by ketol-acid reductoisomerase: Tlie_0142.
Step 4: (R)-2,3-Dihydroxy-3-methylbutanoate <=> 3-Methyl-2-oxobutanoic acid. (R)-2,3-Dihydroxy-3-methylbutanoate <=> 3-Methyl-2-oxobutanoic acid + H2O (R04441, EC 4.2.1.9). Catalysed by dihydroxy-acid dehydratase: Tlie_0028, Tlie_0144.
Step 5: 3-Methyl-2-oxobutanoic acid <=> L-Valine. L-Valine + 2-Oxoglutarate <=> 3-Methyl-2-oxobutanoic acid + L-Glutamate (R01214, EC 2.6.1.42). Catalysed by branched-chain amino acid aminotransferase: Tlie_1705, Tlie_1706.
Step 6: New starting compound: 2-Oxobutanoate <=> (S)-2-Aceto-2-hydroxybutanoate. Pyruvate + 2-Oxobutanoate <=> (S)-2-Aceto-2-hydroxybutanoate + CO2 (R08648, EC 2.2.1.6). Catalysed by acetolactate synthase I/II/III large subunit: Tlie_0137, Tlie_1718; acetolactate synthase I/III small subunit: Tlie_0143.
Step 7: (S)-2-Aceto-2-hydroxybutanoate <=> (R)-3-Hydroxy-3-methyl-2-oxopentanoate (R05069, EC 1.1.1.86). Catalysed by ketol-acid reductoisomerase: Tlie_0142.
Step 8: (R)-3-Hydroxy-3-methyl-2-oxopentanoate => (R)-2,3-Dihydroxy-3-methylpentanoate. (R)-2,3-Dihydroxy-3-methylpentanoate + NADP+ <=> (R)-3-Hydroxy-3-methyl-2-oxopentanoate + NADPH + H+ (R05068, EC 1.1.1.86). Catalysed by ketol-acid reductoisomerase: Tlie_0142.
Step 9: (R)-2,3-Dihydroxy-3-methylpentanoate <=> (S)-3-Methyl-2-oxopentanoic acid. (R)-2,3-Dihydroxy-3-methylpentanoate <=> (S)-3-Methyl-2-oxopentanoic acid + H2O (R05070, EC 4.2.1.9). Catalysed by dihydroxy-acid dehydratase: Tlie_0028, Tlie_0144.
Step 10: (S)-3-Methyl-2-oxopentanoic acid <=> L-Isoleucine. L-Isoleucine + 2-Oxoglutarate <=> (S)-3-Methyl-2-oxopentanoic acid + L-Glutamate (R02199, EC 2.6.1.42). Catalysed by branched-chain amino acid aminotransferase: Tlie_1705, Tlie_1706.

Reaction sequence 3:
Step 1: Cob(II)yrinate a,c diamide <=> Adenosyl cobyrinate a,c diamide. 2 ATP + 2 Cob(II)yrinate a,c diamide + [Reduced NADPH---hemoprotein reductase] <=> 2 Triphosphate + 2 Adenosyl cobyrinate a,c diamide + [Oxidized NADPH---hemoprotein reductase] (R12184, EC 2.5.1.17). Catalysed by cob(I)alamin adenosyltransferase: Tlie_1515; cob(I)alamin adenosyltransferase: Tlie_1075.
Step 2: Adenosyl cobyrinate a,c diamide <=> Adenosyl cobyrinate hexaamide. Adenosyl cobyrinate a,c diamide + 4 L-Glutamine + 4 ATP + 4 H2O <=> Adenosyl cobyrinate hexaamide + 4 L-Glutamate + 4 Orthophosphate + 4 ADP (R05225, EC 6.3.5.10). Catalysed by adenosylcobyric acid synthase: Tlie_0164.
Step 3: Adenosyl cobyrinate hexaamide <=> Adenosyl cobinamide. ATP + Adenosyl cobyrinate hexaamide + (R)-1-Aminopropan-2-ol <=> ADP + Orthophosphate + Adenosyl cobinamide (R07302, EC 6.3.1.10). Catalysed by adenosylcobinamide-phosphate synthase: Tlie_0161.
Step 4: Adenosyl cobinamide <=> Adenosyl cobinamide phosphate. Adenosyl cobinamide + ATP <=> Adenosyl cobinamide phosphate + ADP (R05221, EC 2.7.1.156). Catalysed by adenosylcobinamide kinase / adenosylcobinamide-phosphate guanylyltransferase: Tlie_0148. Alternatively: Adenosyl cobinamide + GTP <=> Adenosyl cobinamide phosphate + GDP (R06558, EC 2.7.1.156). Catalysed by adenosylcobinamide kinase / adenosylcobinamide-phosphate guanylyltransferase: Tlie_0148.
Alternative to steps 3-4: Adenosyl cobyrinate hexaamide <=> Adenosyl cobinamide phosphate. Adenosyl cobyrinate hexaamide + D-1-Aminopropan-2-ol O-phosphate + ATP <=> Adenosyl cobinamide phosphate + ADP + Orthophosphate (R06529, EC 6.3.1.10). Catalysed by adenosylcobinamide-phosphate synthase: Tlie_0161.
Step 5: Adenosyl cobinamide phosphate <=> Adenosine-GDP-cobinamide. Adenosyl cobinamide phosphate + GTP <=> Adenosine-GDP-cobinamide + Diphosphate (R05222, EC 2.7.7.62). Catalysed by adenosylcobinamide kinase / adenosylcobinamide-phosphate guanylyltransferase: Tlie_0148.
Step 6: New starting compound: Dimethylbenzimidazole <=> N1-(5-Phospho-alpha-D-ribosyl)-5,6-dimethylbenzimidazole. Nicotinate D-ribonucleotide + Dimethylbenzimidazole <=> Nicotinate + N1-(5-Phospho-alpha-D-ribosyl)-5,6-dimethylbenzimidazole + H+ (R04148, EC 2.4.2.21). Catalysed by nicotinate-nucleotide--dimethylbenzimidazole phosphoribosyltransferase: Tlie_0149.
Step 7: N1-(5-Phospho-alpha-D-ribosyl)-5,6-dimethylbenzimidazole <=> alpha-Ribazole. N1-(5-Phospho-alpha-D-ribosyl)-5,6-dimethylbenzimidazole + H2O <=> alpha-Ribazole + Orthophosphate (R04594, EC 3.1.3.73). Catalysed by alpha-ribazole phosphatase: Tlie_0146.
Step 8: Adenosine-GDP-cobinamide + alpha-Ribazole <=> Cobamide coenzyme. Cobamide coenzyme + GMP <=> Adenosine-GDP-cobinamide + alpha-Ribazole (R05223, EC 2.7.8.26). Catalysed by adenosylcobinamide-GDP ribazoletransferase: Tlie_0147.

Reaction sequence 4:
Step 1: Oxaloacetate <=> Phosphoenolpyruvate. ATP + Oxaloacetate <=> ADP + Phosphoenolpyruvate + CO2 (R00341, EC 4.1.1.49). Catalysed by phosphoenolpyruvate carboxykinase (ATP): Tlie_1871.
Step 2: Phosphoenolpyruvate <=> 2-Phospho-D-glycerate. 2-Phospho-D-glycerate <=> Phosphoenolpyruvate + H2O (R00658, EC 4.2.1.11). Catalysed by enolase 1/2/3: Tlie_0609.
Step 3: 2-Phospho-D-glycerate <=> 3-Phospho-D-glycerate (R01518, EC 5.4.2.12). Catalysed by 2,3-bisphosphoglycerate-independent phosphoglycerate mutase: Tlie_0818.
Step 4: 3-Phospho-D-glycerate <=> 3-Phospho-D-glyceroyl phosphate. ATP + 3-Phospho-D-glycerate <=> ADP + 3-Phospho-D-glyceroyl phosphate (R01512, EC 2.7.2.3). Catalysed by phosphoglycerate kinase: Tlie_0996.
Step 5: 3-Phospho-D-glyceroyl phosphate <=> D-Glyceraldehyde 3-phosphate. D-Glyceraldehyde 3-phosphate + Orthophosphate + NAD+ <=> 3-Phospho-D-glyceroyl phosphate + NADH + H+ (R01061, EC 1.2.1.12). Catalysed by glyceraldehyde 3-phosphate dehydrogenase (phosphorylating): Tlie_0995.
Step 6: D-Glyceraldehyde 3-phosphate <=> Glycerone phosphate (R01015, EC 5.3.1.1). Catalysed by triosephosphate isomerase (TIM): Tlie_0997.
Step 7: Glycerone phosphate + D-Glyceraldehyde 3-phosphate <=> D-Fructose 1,6-bisphosphate. D-Fructose 1,6-bisphosphate <=> Glycerone phosphate + D-Glyceraldehyde 3-phosphate (R01068, EC 4.1.2.13). Catalysed by fructose-bisphosphate aldolase, class II: Tlie_1382.
Step 8: D-Fructose 1,6-bisphosphate <=> D-Fructose 6-phosphate. D-Fructose 1,6-bisphosphate + H2O <=> D-Fructose 6-phosphate + Orthophosphate (R00762, EC 3.1.3.11). Catalysed by fructose-1,6-bisphosphatase II: Tlie_1077.

Reaction sequence 5:
Step 1: D-Fructose 6-phosphate <=> D-Glucosamine 6-phosphate. L-Glutamine + D-Fructose 6-phosphate <=> L-Glutamate + D-Glucosamine 6-phosphate (R00768, EC 2.6.1.16). Catalysed by glutamine---fructose-6-phosphate transaminase (isomerizing): Tlie_0763.
Step 2: D-Glucosamine 6-phosphate <=> alpha-D-Glucosamine 1-phosphate. alpha-D-Glucosamine 1-phosphate <=> D-Glucosamine 6-phosphate (R02060, EC 5.4.2.10). Catalysed by phosphoglucosamine mutase: Tlie_0761.
Step 3: alpha-D-Glucosamine 1-phosphate <=> N-Acetyl-alpha-D-glucosamine 1-phosphate. Acetyl-CoA + alpha-D-Glucosamine 1-phosphate <=> CoA + N-Acetyl-alpha-D-glucosamine 1-phosphate (R05332, EC 2.3.1.157). Catalysed by bifunctional UDP-N-acetylglucosamine pyrophosphorylase / glucosamine-1-phosphate N-acetyltransferase: Tlie_0767.
Step 4: N-Acetyl-alpha-D-glucosamine 1-phosphate <=> UDP-N-acetyl-alpha-D-glucosamine. UTP + N-Acetyl-alpha-D-glucosamine 1-phosphate <=> Diphosphate + UDP-N-acetyl-alpha-D-glucosamine (R00416, EC 2.7.7.23). Catalysed by bifunctional UDP-N-acetylglucosamine pyrophosphorylase / glucosamine-1-phosphate N-acetyltransferase: Tlie_0767.
Step 5: UDP-N-acetyl-alpha-D-glucosamine <=> UDP-N-acetyl-3-(1-carboxyvinyl)-D-glucosamine. Phosphoenolpyruvate + UDP-N-acetyl-alpha-D-glucosamine <=> UDP-N-acetyl-3-(1-carboxyvinyl)-D-glucosamine + Orthophosphate (R00660, EC 2.5.1.7). Catalysed by UDP-N-acetylglucosamine 1-carboxyvinyltransferase: Tlie_1055.
Step 6: UDP-N-acetyl-3-(1-carboxyvinyl)-D-glucosamine <=> UDP-N-acetylmuramate. UDP-N-acetylmuramate + NAD+ <=> UDP-N-acetyl-3-(1-carboxyvinyl)-D-glucosamine + NADH + H+ (R03191, EC 1.3.1.98). Catalysed by UDP-N-acetylmuramate dehydrogenase: Tlie_0980. Alternatively: UDP-N-acetylmuramate + NADP+ <=> UDP-N-acetyl-3-(1-carboxyvinyl)-D-glucosamine + NADPH + H+ (R03192, EC 1.3.1.98). Catalysed by UDP-N-acetylmuramate dehydrogenase: Tlie_0980.

Reaction sequence 6:
Step 1: Chorismate <=> Anthranilate. Chorismate + Ammonia <=> Anthranilate + Pyruvate + H2O (R00985, EC 4.1.3.27). Catalysed by anthranilate synthase component I: Tlie_1845; anthranilate synthase component II: Tlie_1844. Alternatively: Chorismate + L-Glutamine <=> Anthranilate + Pyruvate + L-Glutamate (R00986, EC 4.1.3.27). Catalysed by anthranilate synthase component I: Tlie_1845; anthranilate synthase component II: Tlie_1844.
Step 2: Anthranilate <=> N-(5-Phospho-D-ribosyl)anthranilate. N-(5-Phospho-D-ribosyl)anthranilate + Diphosphate <=> Anthranilate + 5-Phospho-alpha-D-ribose 1-diphosphate (R01073, EC 2.4.2.18). Catalysed by anthranilate phosphoribosyltransferase: Tlie_1843.
Step 3: N-(5-Phospho-D-ribosyl)anthranilate <=> 1-(2-Carboxyphenylamino)-1-deoxy-D-ribulose 5-phosphate (R03509, EC 5.3.1.24). Catalysed by phosphoribosylanthranilate isomerase: Tlie_1841.
Step 4: 1-(2-Carboxyphenylamino)-1-deoxy-D-ribulose 5-phosphate <=> Indoleglycerol phosphate. 1-(2-Carboxyphenylamino)-1-deoxy-D-ribulose 5-phosphate <=> Indoleglycerol phosphate + CO2 + H2O (R03508, EC 4.1.1.48). Catalysed by indole-3-glycerol phosphate synthase: Tlie_1842.
Step 5: Indoleglycerol phosphate <=> L-Tryptophan. L-Serine + Indoleglycerol phosphate <=> L-Tryptophan + D-Glyceraldehyde 3-phosphate + H2O (R02722, EC 4.2.1.20). Catalysed by tryptophan synthase alpha chain: Tlie_1839; tryptophan synthase beta chain: Tlie_1646, Tlie_1840.

Reaction sequence 7:
Step 1: L-Aspartate <=> 4-Phospho-L-aspartate. ATP + L-Aspartate <=> ADP + 4-Phospho-L-aspartate (R00480, EC 2.7.2.4). Catalysed by aspartate kinase: Tlie_0591.
Step 2: 4-Phospho-L-aspartate <=> L-Aspartate 4-semialdehyde. L-Aspartate 4-semialdehyde + Orthophosphate + NADP+ <=> 4-Phospho-L-aspartate + NADPH + H+ (R02291, EC 1.2.1.11). Catalysed by aspartate-semialdehyde dehydrogenase: Tlie_0592.
Step 3: L-Aspartate 4-semialdehyde <=> L-Homoserine. L-Homoserine + NAD+ <=> L-Aspartate 4-semialdehyde + NADH + H+ (R01773, EC 1.1.1.3). Catalysed by homoserine dehydrogenase: Tlie_0421, Tlie_1159, Tlie_1552. Alternatively: L-Homoserine + NADP+ <=> L-Aspartate 4-semialdehyde + NADPH + H+ (R01775, EC 1.1.1.3). Catalysed by homoserine dehydrogenase: Tlie_0421, Tlie_1159, Tlie_1552.
Step 4: L-Homoserine <=> O-Phospho-L-homoserine. ATP + L-Homoserine <=> ADP + O-Phospho-L-homoserine (R01771, EC 2.7.1.39). Catalysed by homoserine kinase: Tlie_0590.
Step 5: O-Phospho-L-homoserine <=> L-Threonine. O-Phospho-L-homoserine + H2O <=> L-Threonine + Orthophosphate (R01466, EC 4.2.3.1). Catalysed by threonine synthase: Tlie_0397, Tlie_0589, Tlie_1734.

Reaction sequence 8:
Step 1: L-2-Aminoadipate <=> LysW-gamma-L-alpha-aminoadipate. L-2-Aminoadipate + alpha-Aminoadipate carrier protein LysW + ATP <=> LysW-gamma-L-alpha-aminoadipate + ADP + Orthophosphate (R09775, EC 6.3.2.43). Catalysed by [lysine-biosynthesis-protein LysW]---L-2-aminoadipate ligase: Tlie_1469.
Step 2: LysW-gamma-L-alpha-aminoadipate <=> LysW-gamma-L-alpha-aminoadipyl 6-phosphate. LysW-gamma-L-alpha-aminoadipate + ATP <=> LysW-gamma-L-alpha-aminoadipyl 6-phosphate + ADP (R09776, EC 2.7.2.17). Catalysed by [amino group carrier protein]-L-2-aminoadipate/L-glutamate 6-kinase: Tlie_1471.
Step 3: LysW-gamma-L-alpha-aminoadipyl 6-phosphate <=> LysW-gamma-L-alpha-aminoadipate 6-semialdehyde. LysW-gamma-L-alpha-aminoadipyl 6-phosphate + NADPH + H+ <=> LysW-gamma-L-alpha-aminoadipate 6-semialdehyde + NADP+ + Orthophosphate (R09777, EC 1.2.1.103). Catalysed by [amino group carrier protein]-6-phospho-L-2-aminoadipate/5-phospho-L-glutamate reductase: Tlie_1470.
Step 4: LysW-gamma-L-alpha-aminoadipate 6-semialdehyde <=> LysW-gamma-L-lysine. LysW-gamma-L-alpha-aminoadipate 6-semialdehyde + L-Glutamate <=> LysW-gamma-L-lysine + 2-Oxoglutarate (R09778, EC 2.6.1.118). Catalysed by [amino-group carrier protein]-gamma-(L-lysyl/L-ornithyl)-L-glutamate aminotransferase: Tlie_1472.
Step 5: LysW-gamma-L-lysine <=> L-Lysine. LysW-gamma-L-lysine + H2O <=> L-Lysine + alpha-Aminoadipate carrier protein LysW (R09779, EC 3.5.1.130). Catalysed by [amino group carrier protein]-lysine/ornithine hydrolase: Tlie_1473.

Reaction sequence 9 (genes listed for only part of it):
Step 1: L-Histidine <=> Urocanate. L-Histidine <=> Urocanate + Ammonia (R01168, EC 4.3.1.3). Catalysed by histidine ammonia-lyase: Tlie_1023.
Step 2: Urocanate <=> 4-Imidazolone-5-propanoate. 4-Imidazolone-5-propanoate <=> Urocanate + H2O (R02914, EC 4.2.1.49). Catalysed by urocanate hydratase: Tlie_0370.
Step 3: 4-Imidazolone-5-propanoate <=> N-Formimino-L-glutamate. 4-Imidazolone-5-propanoate + H2O <=> N-Formimino-L-glutamate (R02288, EC 3.5.2.7). Catalysed by imidazolonepropionase: Tlie_0372.
Step 4: N-Formimino-L-glutamate <=> N-Formyl-L-glutamate. Reaction R02286. No gene is listed for this step.
Step 5: N-Formyl-L-glutamate <=> L-Glutamate. Reaction R00525. No gene is listed for this step.
Alternative to steps 4-5: N-Formimino-L-glutamate <=> L-Glutamate. N-Formimino-L-glutamate + H2O <=> L-Glutamate + Formamide (R02285, EC 3.5.3.8). Catalysed by formiminoglutamase: Tlie_0369. Alternatively: 5-Formiminotetrahydrofolate + L-Glutamate <=> Tetrahydrofolate + N-Formimino-L-glutamate (R02287, EC 2.1.2.5). Catalysed by glutamate formiminotransferase / 5-formyltetrahydrofolate cyclo-ligase: Tlie_0373.

Reaction sequence 10:
Step 1: L-Valine <=> 3-Methyl-2-oxobutanoic acid. Reaction R01214 (Tlie_1705, Tlie_1706), as in step 5 of reaction sequence 2.
Step 2: 3-Methyl-2-oxobutanoic acid <=> 2-Dehydropantoate. 5,10-Methylenetetrahydrofolate + 3-Methyl-2-oxobutanoic acid + H2O <=> Tetrahydrofolate + 2-Dehydropantoate (R01226, EC 2.1.2.11). Catalysed by 3-methyl-2-oxobutanoate hydroxymethyltransferase: Tlie_1243.
Step 3: 2-Dehydropantoate <=> (R)-Pantoate. (R)-Pantoate + NADP+ <=> 2-Dehydropantoate + NADPH + H+ (R02472, EC 1.1.1.169). Catalysed by 2-dehydropantoate 2-reductase: Tlie_0498.
Step 4: New starting compound: L-Aspartate <=> beta-Alanine. L-Aspartate <=> beta-Alanine + CO2 (R00489, EC 4.1.1.11). Catalysed by aspartate 1-decarboxylase: Tlie_0189.
Step 5: (R)-Pantoate + beta-Alanine <=> Pantothenate. ATP + (R)-Pantoate + beta-Alanine <=> AMP + Diphosphate + Pantothenate (R02473, EC 6.3.2.1). Catalysed by pantoate--beta-alanine ligase: Tlie_1244.

Reaction sequence 11:
Step 1: D-Fructose 6-phosphate + D-Glyceraldehyde 3-phosphate <=> D-Erythrose 4-phosphate + D-Xylulose 5-phosphate (R01067, EC 2.2.1.1). Catalysed by transketolase: Tlie_1281, Tlie_1372, Tlie_1373, Tlie_1477, Tlie_1478.
Step 2: D-Erythrose 4-phosphate + D-Fructose 6-phosphate <=> Sedoheptulose 7-phosphate + D-Glyceraldehyde 3-phosphate. Sedoheptulose 7-phosphate + D-Glyceraldehyde 3-phosphate <=> D-Erythrose 4-phosphate + D-Fructose 6-phosphate (R08575, EC 2.2.1.2). Catalysed by transaldolase: Tlie_0579.
Step 3: Sedoheptulose 7-phosphate + D-Glyceraldehyde 3-phosphate <=> D-Ribose 5-phosphate + D-Xylulose 5-phosphate (R01641, EC 2.2.1.1). Catalysed by transketolase: Tlie_1281, Tlie_1372, Tlie_1373, Tlie_1477, Tlie_1478.
Step 4: D-Xylulose 5-phosphate <=> D-Ribulose 5-phosphate. D-Ribulose 5-phosphate <=> D-Xylulose 5-phosphate (R01529, EC 5.1.3.1). Catalysed by ribulose-phosphate 3-epimerase: Tlie_0847.
Step 5: D-Ribulose 5-phosphate <=> D-Ribose 5-phosphate. D-Ribose 5-phosphate <=> D-Ribulose 5-phosphate (R01056, EC 5.3.1.6). Catalysed by ribose 5-phosphate isomerase A: Tlie_0387.

Reaction sequence 12:
Step 1: Pantothenate <=> D-4'-Phosphopantothenate. ATP + Pantothenate <=> ADP + D-4'-Phosphopantothenate (R03018, EC 2.7.1.33). Catalysed by type III pantothenate kinase: Tlie_1257.
Step 2: D-4'-Phosphopantothenate <=> (R)-4'-Phosphopantothenoyl-L-cysteine. CTP + D-4'-Phosphopantothenate + L-Cysteine <=> CMP + Diphosphate + (R)-4'-Phosphopantothenoyl-L-cysteine (R04231, EC 6.3.2.5). Catalysed by phosphopantothenoylcysteine decarboxylase / phosphopantothenate---cysteine ligase: Tlie_1122.
Step 3: (R)-4'-Phosphopantothenoyl-L-cysteine <=> Pantetheine 4'-phosphate. (R)-4'-Phosphopantothenoyl-L-cysteine <=> Pantetheine 4'-phosphate + CO2 (R03269, EC 4.1.1.36). Catalysed by phosphopantothenoylcysteine decarboxylase / phosphopantothenate---cysteine ligase: Tlie_1122.
Step 4: Pantetheine 4'-phosphate <=> Dephospho-CoA. ATP + Pantetheine 4'-phosphate <=> Diphosphate + Dephospho-CoA (R03035, EC 2.7.7.3). Catalysed by pantetheine-phosphate adenylyltransferase: Tlie_1111.
Step 5: Dephospho-CoA <=> CoA. ATP + Dephospho-CoA <=> ADP + CoA (R00130, EC 2.7.1.24). Catalysed by dephospho-CoA kinase: Tlie_1173.

Reaction sequence 13:
Step 1: L-Arginine <=> Agmatine. L-Arginine <=> Agmatine + CO2 (R00566, EC 4.1.1.19). Catalysed by arginine decarboxylase: Tlie_1046.
Step 2: Agmatine <=> Putrescine. Agmatine + H2O <=> Putrescine + Urea (R01157, EC 3.5.3.11). Catalysed by agmatinase: Tlie_1044.
Step 3: New starting compound: S-Adenosyl-L-methionine <=> S-Adenosylmethioninamine. S-Adenosyl-L-methionine + H+ <=> S-Adenosylmethioninamine + CO2 (R00178, EC 4.1.1.50). Catalysed by S-adenosylmethionine decarboxylase: Tlie_1043, Tlie_1384.
Step 4: S-Adenosylmethioninamine + Putrescine <=> Spermidine. S-Adenosylmethioninamine + Putrescine <=> 5'-Methylthioadenosine + Spermidine (R01920, EC 2.5.1.16). Catalysed by spermidine synthase: Tlie_1045.

Reaction sequence 14:
Step 1: D-Ribulose 5-phosphate <=> D-Arabinose 5-phosphate. D-Arabinose 5-phosphate <=> D-Ribulose 5-phosphate (R01530, EC 5.3.1.13). Catalysed by arabinose-5-phosphate isomerase: Tlie_0560.
Step 2: D-Arabinose 5-phosphate <=> 3-Deoxy-D-manno-octulosonate 8-phosphate. 3-Deoxy-D-manno-octulosonate 8-phosphate + Orthophosphate <=> Phosphoenolpyruvate + D-Arabinose 5-phosphate + H2O (R03254, EC 2.5.1.55). Catalysed by 2-dehydro-3-deoxyphosphooctonate aldolase (KDO 8-P synthase): Tlie_0559.
Step 3: 3-Deoxy-D-manno-octulosonate 8-phosphate <=> 3-Deoxy-D-manno-octulosonate. 3-Deoxy-D-manno-octulosonate 8-phosphate + H2O <=> 3-Deoxy-D-manno-octulosonate + Orthophosphate (R03350, EC 3.1.3.45). Catalysed by 3-deoxy-D-manno-octulosonate 8-phosphate phosphatase (KDO 8-P phosphatase): Tlie_0551.
Step 4: 3-Deoxy-D-manno-octulosonate <=> CMP-3-deoxy-D-manno-octulosonate. CTP + 3-Deoxy-D-manno-octulosonate <=> Diphosphate + CMP-3-deoxy-D-manno-octulosonate (R03351, EC 2.7.7.38). Catalysed by 3-deoxy-manno-octulosonate cytidylyltransferase (CMP-KDO synthetase): Tlie_0558.

Reaction sequence 15:
Step 1: Tetrahydrofolate <=> 5,10-Methylenetetrahydrofolate. 5,10-Methylenetetrahydrofolate + Glycine + H2O <=> Tetrahydrofolate + L-Serine (R00945, EC 2.1.2.1). Catalysed by glycine hydroxymethyltransferase: Tlie_1480, Tlie_1733.
Step 2: 5,10-Methylenetetrahydrofolate <=> 5,10-Methenyltetrahydrofolate. 5,10-Methylenetetrahydrofolate + NADP+ <=> 5,10-Methenyltetrahydrofolate + NADPH (R01220, EC 1.5.1.5). Catalysed by methylenetetrahydrofolate dehydrogenase (NADP+) / methenyltetrahydrofolate cyclohydrolase: Tlie_1721.
Step 3: 5,10-Methenyltetrahydrofolate <=> 10-Formyltetrahydrofolate. 5,10-Methenyltetrahydrofolate + H2O <=> 10-Formyltetrahydrofolate + H+ (R01655, EC 3.5.4.9). Catalysed by methylenetetrahydrofolate dehydrogenase (NADP+) / methenyltetrahydrofolate cyclohydrolase: Tlie_1721; methenyltetrahydrofolate cyclohydrolase: Tlie_0371.
Step 4: 10-Formyltetrahydrofolate <=> Tetrahydrofolate. Tetrahydrofolate + Formate + ATP <=> ADP + Orthophosphate + 10-Formyltetrahydrofolate (R00943, EC 6.3.4.3). Catalysed by formate--tetrahydrofolate ligase: Tlie_0296.

Reaction sequence 16:
Step 1: 3-Methyl-2-oxobutanoic acid + Acetyl-CoA <=> alpha-Isopropylmalate. alpha-Isopropylmalate + CoA <=> Acetyl-CoA + 3-Methyl-2-oxobutanoic acid + H2O (R01213, EC 2.3.3.13). Catalysed by 2-isopropylmalate synthase: Tlie_0141.
Step 2: alpha-Isopropylmalate => (2R,3S)-3-Isopropylmalate. alpha-Isopropylmalate <=> 2-Isopropylmaleate + H2O (R03968, EC 4.2.1.33). Catalysed by 3-isopropylmalate/(R)-2-methylmalate dehydratase large subunit: Tlie_0140, Tlie_1562, Tlie_1564, Tlie_1834; 3-isopropylmalate/(R)-2-methylmalate dehydratase small subunit: Tlie_0139, Tlie_1563, Tlie_1565, Tlie_1833. Then: (2R,3S)-3-Isopropylmalate <=> 2-Isopropylmaleate + H2O (R04001, EC 4.2.1.33). Catalysed by 3-isopropylmalate/(R)-2-methylmalate dehydratase large subunit: Tlie_0140, Tlie_1562, Tlie_1564, Tlie_1834; 3-isopropylmalate/(R)-2-methylmalate dehydratase small subunit: Tlie_0139, Tlie_1563, Tlie_1565, Tlie_1833.

The pathway described above: Metabolic pathways - Thermovirga lienii
KEGG pathway tli01100
Class: Pathway map
